778_or_mb1_mdr_rdr_dp_mb2_lib_bz_fix (JorgeAEP/JorgeEspejel_MasterThesis), a genome-scale metabolic model of an organism or community that the file does not name: subsystems with one or two reactions
The model file names no subsystems; reactions are grouped by the subsystem or pathway that their identifiers have in BiGG, VMH, KEGG or MetaCyc, so a group may be only a fragment of its pathway.

Pantothenate and CoA biosynthesis
1. 2-dehydropantoate formaldehyde-lyase (3-methyl-2-oxobutanoate-forming) (2DHPFALDL), EC 2.1.2.11, 4.1.2.12
   2-Dehydropantoate ⇌ 3-Methyl-2-oxobutanoate + Formaldehyde  (cytosol)
   Genes: CMBLPF_02652
2. Pantoate---beta-alanine ligase (PBAL), EC 6.3.2.1
   Beta-Alanine + ATP + (R)-Pantoate → AMP + H+ + (R)-Pantothenate + Diphosphate  (cytosol)
   Genes: CMBLPF_02653

Benzoate degradation
1. 3-oxoadipyl-CoA thiolase (3OXCOAT), EC 2.3.1.16, 2.3.1.174
   CoA + 3-Oxoadipyl-CoA → Acetyl-CoA + Succinyl-CoA  (cytosol)
   Genes: CMBLPF_04309 or CMBLPF_06112 or CMBLPF_06156

Urea cycle and metabolism of amino groups
1. 4-Aminobutyraldehyde:NAD+ oxidoreductase (4ABUTD), EC 1.2.1.3
   4-Aminobutanal + H2O + NADP+ ⇌ 4-Aminobutanoate + 2 H+ + NADPH  (cytosol)
   Genes: CMBLPF_02714 or CMBLPF_02933 or CMBLPF_03201

Aromatic Acid Breakdown
1. Aldehyde dehydrogenase  4 hydroxyphenylacetaldehyde  NAD (4HALDD), EC 1.2.1.53
   4-Hydroxyphenylacetaldehyde + H2O + NAD+ ⇌ 4-Hydroxyphenylacetate + 2 H+ + NADH  (cytosol)
   Genes: CMBLPF_03220
2. OPET decarboxylase (OPETDC)
   5-Carboxy-2-oxohept-3-enedioate + H+ → 2-Hydroxyhepta-2-4-dienedioate + CO2  (cytosol)
   Genes: CMBLPF_04532

Cofactor and Prosthetic Group Biosynthesis, Thiamine Metabolism
1. 4 hydroxy benzyl alcohol dehydrogenase (4HBADH)
   4-Hydroxy-benzyl alcohol + NAD+ ⇌ 4-Hydroxybenzaldehyde + H+ + NADH  (cytosol)

Energy Production and Conversion
1. Salicin 6-phosphate glucohydrolase (6PHBG2)
   H2O + Salicin 6-phosphate ⇌ 2-(Hydroxymethyl)phenol + Beta D glucose 6 phosphate  (cytosol)
2. Acetyl-CoA synthetase (ACS_1)
   Acetate + ATP + CoA → Acetyl-CoA + AMP + Diphosphate  (cytosol)
   Genes: CMBLPF_03357

Vitamins & Cofactor Biosynthesis
1. [acyl-carrier-protein] phosphodiesterase (ACPpds), EC 3.1.4.14
   Acyl carrier protein + H2O → Apoprotein + 2 H+ + Pantetheine 4'-phosphate  (cytosol)
   Genes: CMBLPF_01637 or CMBLPF_06338
2. MNXR85327 (ADOCBIAH), EC 3.5.1.90
   Adenosyl cobinamide + H2O ⇌ Adenosyl-cobyric acid + 1-Aminopropan-2-ol  (cytosol)

Alternate Carbon, Butanediol Metabolism
1. Acetoin dehydrogenase (ACTD2)
   R Acetoin + CoA + NAD+ → Acetaldehyde + Acetyl-CoA + H+ + NADH  (cytosol)
   Genes: CMBLPF_01041 or (CMBLPF_00475 and CMBLPF_05817) or (CMBLPF_01815 and CMBLPF_05817)

Pyruvate Met
1. Acylphosphatase (2) (ACYP_2), EC 3.6.1.7
   Acetyl phosphate + H2O → Acetate + H+ + Phosphate  (cytosol)
   Genes: CMBLPF_05471

Coenzymes and prosthetic groups
1. 4 amino 5 hydroxymethyl 2 methylpyrimidine synthetase (AHMMPS_1)
   5-amino-1-(5-phospho-D-ribosyl)imidazole + H2O → 4-Amino-5-hydroxymethyl-2-methylpyrimidine + Glycolaldehyde + 0.5 O2 + Phosphate  (cytosol)
   Genes: CMBLPF_00705 or CMBLPF_03069

Purine metabolism (De novo)
1. Phosphoribosylaminoimidazole carboxylase  ATP dependent (AIRC1)
   5-amino-1-(5-phospho-D-ribosyl)imidazole + ATP + CO2 + H2O → 5-amino-1-(5-phospho-D-ribosyl)imidazole-4-carboxylate + ADP + 2 H+ + Phosphate  (cytosol)
   Genes: CMBLPF_03536 and CMBLPF_03537
2. Phosphoribosylamine---glycine ligase (PPRGL), EC 6.3.4.13
   ATP + Glycine + 5-Phospho-beta-D-ribosylamine ⇌ ADP + N1-(5-Phospho-D-ribosyl)glycinamide + H+ + Phosphate  (cytosol)
   Genes: CMBLPF_01003

1 2 Propanediol Catabolism
1. Alcohol dehydrogenase Propanal (ALCD3ir), EC 1.1.1.1, 1.1.1.2, 1.1.1.202, 1.1.1.21, 1.1.1.51
   H+ + NADH + Propanal ⇌ NAD+ + 1-Propanol  (cytosol)
   Genes: CMBLPF_02713

beta-Alanine metabolism
1. Nalpha-(beta-alanyl)-L-histidine hydrolase IR (NBAHH_ir)
   L-Carnosine + H2O → Beta-Alanine + L-Histidine  (cytosol)
   Genes: CMBLPF_00066 or CMBLPF_03769 or CMBLPF_04443
2. B alanine pyruvate aminotransferase (APATr), EC 2.6.1.18
   Beta-Alanine + Pyruvate ⇌ L-Alanine + Malonate semialdehyde  (cytosol)
   Genes: CMBLPF_02996

Cofactor and Prosthetic Group Biosynthesis, Pantothenate and CoA Biosynthesis
1. ATP:pantetheine-4'-phosphate adenylyltransferase (APPAT), EC 2.7.7.3
   ATP + H+ + Pantetheine 4'-phosphate → Dephospho-CoA + Diphosphate  (cytosol)
   Genes: CMBLPF_02061

Pentose and glucuronate interconversions
1. Arabinose reductase (ARABR), EC 1.1.1.2, 1.1.1.21
   L-Arabinose + H+ + NADPH → L Arabinitol + NADP+  (cytosol)
   Genes: CMBLPF_03613
2. D-ribulokinase (D-ribulose) (RBK_Dr), EC 2.7.1.16, 2.7.1.47
   ATP + D-Ribulose → ADP + H+ + D-Ribulose 5-phosphate  (cytosol)
   Genes: CMBLPF_03120

Urea cycle/amino group metabolism
1. Arginase (ARGN), EC 3.5.3.1
   L-Arginine + H2O → Ornithine + Urea  (cytosol)
   Genes: CMBLPF_01172 or CMBLPF_03849

Alanine, aspartate and glutamate metabolism
1. Aspartate 4-decarboxylase (ASP4DC), EC 4.1.1.12
   L-Aspartate + H+ → L-Alanine + CO2  (cytosol)
   Genes: CMBLPF_05867

Nicotinate and nicotinamide metabolism
1. L-aspartate oxidase (ASPO2), EC 1.4.1.21
   L-Aspartate + NAD+ → 2 H+ + Iminoaspartate + NADH  (cytosol)
   Genes: CMBLPF_01341
2. NAPRTase (rev) (NAPRT), EC 2.4.2.11
   H+ + Nicotinate + 5-Phospho-alpha-D-ribose 1-diphosphate ⇌ Nicotinate D-ribonucleotide + Diphosphate  (cytosol)
   Genes: CMBLPF_04551

arsenate detoxification II
1. Arsenate reductase (thioredoxin) (ASR2), EC 1.20.4.1, 1.20.4.4
   Arsenate + Reduced thioredoxin + H+ → Arsenite + H2O + Oxidized thioredoxin  (cytosol)
   Genes: CMBLPF_00678

Pyrimidine metabolism
1. Beta-ureidopropionase (BUPN), EC 3.5.1.6
   N-Carbamoyl-beta-alanine + H2O + 2 H+ → Beta-Alanine + CO2 + Ammonium  (cytosol)
   Genes: CMBLPF_03343 or CMBLPF_03134

ROS Detoxification
1. Catalase (CAT), EC 1.11.1.21, 1.11.1.6
   2 Hydrogen peroxide → 2 H2O + O2  (cytosol)
   Genes: CMBLPF_04730 or CMBLPF_05413
2. Superoxide dismutase (SPODM), EC 1.15.1.1
   2 H+ + 2 Superoxide anion → Hydrogen peroxide + O2  (cytosol)
   Genes: CMBLPF_01186 or CMBLPF_01346

Cellulose Metabolism
1. Cellobiose phosphorylase (CEPA), EC 2.4.1.20
   Cellobiose + Phosphate ⇌ D-Glucose 1-phosphate + D-Glucose  (cytosol)
   Genes: CMBLPF_04063

Other function
1. Choline dehydrogenase  FAD dependent (CHOLD2), EC 1.1.99.1
   Choline + FAD → Betaine aldehyde + FADH2  (cytosol)
   Genes: CMBLPF_02713

Oxidoreduction of electron transfer metabolites
1. CO2FO
   H2O + Carbon monoxide + Oxidized ferredoxin → CO2 + 2 H+ + Reduced ferredoxin  (cytosol)
   Genes: CMBLPF_04525
2. Succinyl-coA reductase (NADPH) (SSCOARy), EC 1.2.1.76
   H+ + NADPH + Succinyl-CoA ⇌ CoA + NADP+ + Succinic semialdehyde  (cytosol)
   Genes: CMBLPF_04227

Carbon metabolism
1. MNXR26399 (COCO2)
   Carbon monoxide + 2 Oxidized ferredoxin + H2O ⇌ CO2 + 2 Reduced ferredoxin + 2 H+  (cytosol)
   Genes: CMBLPF_03842 and CMBLPF_03843 and CMBLPF_03844

Galactose metabolism
1. CT6PT
   CTP + D-Tagatose 6-phosphate → CDP + H+ + D-Tagatose 1,6-biphosphate  (cytosol)
2. Aldose 1-epimerase (galactose) (GALM2), EC 5.1.3.3
   Beta D-Galactose → D-Galactose  (cytosol)
   Genes: CMBLPF_03952

Sulfite metabolism
1. Cyanide sulfurtransferase (CYANST), EC 2.8.1.1
   Hydrogen cyanide + Thiosulfate → H+ + Sulfite + Thiocyanate  (cytosol)
   Genes: CMBLPF_02196

Energy Metabolism
1. Cytochrome-c oxidase (2 protons translocated) periplasm (CYOO2pp), EC 1.9.3.1
   2 Ferrocytochrome C [cytosol] + 4 H+ [cytosol] + 0.5 O2 [cytosol] → 2 Ferricytochrome c [cytosol] + H2O [cytosol] + 2 H+ [periplasm]
   Genes: CMBLPF_03296
2. Menaquinone cytochrome oxidoreductase (periplasmic) 3 proton translocated / 2e- (CYTMQOR3pp)
   2 Ferricytochrome c [cytosol] + H+ [cytosol] + Menaquinol 8 [cytosol] → 2 Ferrocytochrome C [cytosol] + 3 H+ [periplasm] + Menaquinone 8 [cytosol]

Fatty acid biosynthesis
1. PG160 desaturase  pg C160  pg C161d9 (DESATPG160)
   2 H+ + 2 NADPH + 2 O2 + Phosphatidylglycerol (dihexadecanoyl, n-C16:0) → 4 H2O + 2 NADP+ + Phosphatidylglycerol (dihexadec-9-enoyl, n-C16:1)  (cytosol)

Folate biosynthesis
1. Dihydroneopterin aldolase (DHNPA_1)
   Dihydroneopterin → 2 Amino 4 hydroxy 6 hydroxymethyl 7 8 dihydropteridine + Glycolaldehyde  (cytosol)
   Genes: CMBLPF_02318
2. Dihydropteroate synthase (DHPS)
   2 Amino 4 hydroxy 6 hydroxymethyl 7 8 dihydropteridine + 4-Aminobenzoate → Dihydropteroate + H2O  (cytosol)
   Genes: CMBLPF_02320

Inositol Metabolism
1. D-2,3-Diketo 4-deoxy-epi-inositol dehydratase (DKDID), EC 3.7.1
   D-2,3-Diketo 4-deoxy-epi-inositol + H2O → 2-Deoxy-5-keto-D-gluconic acid + H+  (cytosol)
   Genes: CMBLPF_00302 and CMBLPF_00304

Methane metabolism
1. Formate dehydrogenase (FDH), EC 1.2.1.2
   Formate + NAD+ → CO2 + NADH  (cytosol)
   Genes: CMBLPF_03874 or CMBLPF_04098 or CMBLPF_04462 or (CMBLPF_01453 and CMBLPF_03874) or (CMBLPF_03870 and CMBLPF_03871 and CMBLPF_03873 and CMBLPF_03875)

PEP-dependent transporter
1. FUCpts
   L-fuculose [extracellular space] + Phosphoenolpyruvate [cytosol] → L-Fuculose 1-phosphate [cytosol] + Pyruvate [cytosol]
2. D-sorbitol transport via PEP:Pyr PTS (SBTpts)
   Phosphoenolpyruvate [cytosol] + D-Sorbitol [extracellular space] → Pyruvate [cytosol] + D-Sorbitol 6-phosphate [cytosol]
   Genes: CMBLPF_03322

One carbon pool by folate
1. Glycine cleavage complex (GCCb), EC 2.1.2.10
   S Aminomethyldihydrolipoylprotein + 5,6,7,8-Tetrahydrofolate → Dihydrolipolprotein + 5,10-Methylenetetrahydrofolate + Ammonium  (cytosol)
   Genes: CMBLPF_02789
2. MRF
   3 H+ + 5,10-Methylenetetrahydrofolate + Reduced ferredoxin → 5-Methyltetrahydrofolate + Oxidized ferredoxin  (cytosol)
   Genes: CMBLPF_02520

Vitamin B12 and protoheme metabolism
1. GDOCBIK
   Adenosyl cobinamide + GTP ⇌ Adenosyl cobinamide phosphate + GDP + H+  (cytosol)
   Genes: CMBLPF_02493

Amino acid metabolism: Alanine, Aspartate and Glutamate metabolism
1. Glutamate synthase (ferredoxin) (GLUSfx)
   2-Oxoglutarate + 2 Reduced ferredoxin + L-Glutamine + 2 H+ → 2 Oxidized ferredoxin + 2 L-Glutamate  (cytosol)
   Genes: CMBLPF_04953

Photorespiration/Glyoxylate Degredation
1. Gylcine dehydrogenase (deamidating) (GLYDHDA)
   Glyoxylate + H+ + NADH + Ammonium → Glycine + H2O + NAD+  (cytosol)
   Genes: CMBLPF_02199

Calvin cycle/Pentose phosphate pathway
1. Glyoxalase I; Ni-dependent (GLYOX_1), EC 4.4.1.5
   (R)-S-Lactoylglutathione ⇌ Reduced glutathione + Methylglyoxal  (cytosol)
   Genes: CMBLPF_01902
2. Phosphoketolase (fructose-6-phosphate utilizing) (PKETF)
   D-Fructose 6-phosphate + Phosphate → Acetyl phosphate + D-Erythrose 4-phosphate + H2O  (cytosol)
   Genes: CMBLPF_05224

Glutathione metabolism
1. Glutathione peridoxase (GTHPi), EC 1.11.1.9
   2 Reduced glutathione + Hydrogen peroxide → Oxidized glutathione + 2 H2O  (cytosol)
   Genes: CMBLPF_05451
2. 5-Oxoproline amidohydrolase (ATP-hydrolysing) (ir) (OPAH), EC 3.5.2.9
   5-Oxoproline + ATP + 2 H2O → ADP + L-Glutamate + H+ + Phosphate  (cytosol)

Hydrogen production
1. Bidirectional [NiFe] Hydrogenase (H2ASE_syn), EC 1.12.1.3, 1.12.1.5
   H+ + NADPH ⇌ Hydrogen + NADP+  (cytosol)

Phenylacetyl-CoA pathway
1. 3-hydroxyadipyl-CoA dehydrogenase (HADPCOADH)
   (3S)-3-Hydroxyadipyl-CoA → Hydrogen + 3-Oxoadipyl-CoA  (cytosol)
   Genes: CMBLPF_01530

Polyprenyl Metabolism
1. HMEDS
   2-C-methyl-D-erythritol 2,4-cyclodiphosphate + 2 Reduced ferredoxin → H2O + 2 Oxidized ferredoxin + Hmbpp c  (cytosol)
   Genes: CMBLPF_04049
2. HMEDR
   2 H+ + NADH + Hmbpp c → H2O + Isopentenyl diphosphate + NAD+  (cytosol)
   Genes: CMBLPF_01071

Aromatic Compounds Degradation, Toluene Pathway
1. 2 hydroxymuconic semi aldehyde (HMSH), EC 3.7.1.9
   2-Hydroxymuconate semialdehyde + H2O → Formate + 2 H+ + 2-Oxopent-4-enoate  (cytosol)

Inorganic polyphosphates metabolism
1. Inorganic diphosphatase (IDPh_1)
   H2O + Diphosphate → 2 Phosphate + H+  (cytosol)
   Genes: CMBLPF_03931

Fatty acid elongation
1. B-ketoacyl synthetase (palmitate, n-C16:0) (KAS8), EC 2.3.1.41, 2.3.1.85
   Acetyl-CoA + 20 H+ + 7 Malonyl CoA + 14 NADPH → 7 CO2 + 8 CoA + 6 H2O + Hexadecanoate (n-C16:0) + 14 NADP+  (cytosol)
   Genes: CMBLPF_02477 or (CMBLPF_01035 and CMBLPF_01401 and CMBLPF_01404) or (CMBLPF_01035 and CMBLPF_01053 and CMBLPF_01401 and CMBLPF_01404)

Channel-type facilitator
1. Potassium transport out via proton antiport (Kt3r)
   H+ [extracellular space] + Potassium [cytosol] → H+ [cytosol] + Potassium [extracellular space]
   Genes: CMBLPF_01223 or CMBLPF_01224 or CMBLPF_01225 or CMBLPF_01227 or CMBLPF_01228
2. Cation Diffusion Facilitator (Cdf) Tcdb:2.A.4.2.3 (r2465_1)
   Zinc [extracellular space] → Zinc [cytosol]
   Genes: CMBLPF_02002

Cofactor and Prosthetic Group Biosynthesis, Terpenoid backbone biosynthesis
1. 2-C-methyl-D-erythritol 4-phosphate cytidylyltransferase (MEPCT_1)
   2-C-methyl-D-erythritol 4-phosphate + CTP + H+ → 4-(cytidine 5'-diphospho)-2-C-methyl-D-erythritol + Diphosphate  (cytosol)

Cysteine and methionine metabolism
1. METRR
   L-Methionine ⇌ D-Methionine  (cytosol)
   Genes: CMBLPF_04306

Mannitol Metabolism
1. Mannitol dehydrogenase (fructose) (MNLDH2), EC 1.1.1.11, 1.1.1.67
   D-Mannitol + NAD+ → D-Fructose + H+ + NADH  (cytosol)
   Genes: CMBLPF_02872
2. Mannitol dehydrogenase (MNLDHr), EC 1.1.1.255
   D-Mannitol + NAD+ ⇌ H+ + D-Mannose + NADH  (cytosol)
   Genes: CMBLPF_02872

Other
1. Ammomnium proton dissociation (NH3c)
   H+ + Ammonia ⇌ Ammonium  (cytosol)
   Genes: none (spontaneous)

NO3 transport
1. Nitrate transport, extracellular (NO3t)
   Nitrate [extracellular space] ⇌ Nitrate [cytosol]

Biomass and maintenance functions
1. Nucleoside-triphosphatase (ATP) (NTP1), EC 3.6.1.15, 3.6.1.3, 3.6.1.5, 3.6.1.8, 3.6.3.1, 3.6.3.10, 3.6.3.11, 3.6.3.12, 3.6.3.14, 3.6.3.15, 3.6.3.16, 3.6.3.17, 3.6.3.18, 3.6.3.19, 3.6.3.2, 3.6.3.20, 3.6.3.21, 3.6.3.22, 3.6.3.23, 3.6.3.24, 3.6.3.25, 3.6.3.26, 3.6.3.27, 3.6.3.28, 3.6.3.29, 3.6.3.3, 3.6.3.30, 3.6.3.31, 3.6.3.32, 3.6.3.33, 3.6.3.34, 3.6.3.35, 3.6.3.36, 3.6.3.37, 3.6.3.38, 3.6.3.39, 3.6.3.4, 3.6.3.40, 3.6.3.41, 3.6.3.42, 3.6.3.43, 3.6.3.44, 3.6.3.46, 3.6.3.47, 3.6.3.48, 3.6.3.49, 3.6.3.5, 3.6.3.50, 3.6.3.51, 3.6.3.52, 3.6.3.53, 3.6.3.54, 3.6.3.6, 3.6.3.7, 3.6.3.8, 3.6.3.9, 3.6.4.1, 3.6.4.10, 3.6.4.11, 3.6.4.12, 3.6.4.13, 3.6.4.2, 3.6.4.3, 3.6.4.4, 3.6.4.5, 3.6.4.6, 3.6.4.7, 3.6.4.8, 3.6.4.9
   ATP + H2O → ADP + H+ + Phosphate  (cytosol)
   Genes: CMBLPF_00078 or CMBLPF_03772
2. ATP maintenance requirement (ATPM), EC 3.6.1.15, 3.6.1.3, 3.6.1.5
   ATP + H2O → ADP + H+ + Phosphate  (cytosol)

D-Arginine and D-ornithine metabolism
1. ORNR
   Ornithine → D-Ornithine  (cytosol)
   Genes: CMBLPF_04306

ORN transport
1. Ornithine transport via ABC system (ORNabc), EC 3.6.3.21
   ATP [cytosol] + H2O [cytosol] + Ornithine [extracellular space] → ADP [cytosol] + H+ [cytosol] + Ornithine [cytosol] + Phosphate [cytosol]
   Genes: CMBLPF_03196

Gluconeogenesis
1. Pyruvate dehydrogenase (lipoamide) (PDHa), EC 1.2.4.1
   H+ + Lipoamide + Pyruvate → S-Acetyldihydrolipoamide + CO2  (cytosol)
   Genes: CMBLPF_05922
2. Pyruvate dehydrogenase (dihydrolipoamide) reversible (PDHbr), EC 2.3.1.12, 2.3.1.168
   S-Acetyldihydrolipoamide + CoA ⇌ Acetyl-CoA + Dihydrolipoamide  (cytosol)

Aromatic Compounds Degradation, Homogentisate pathway
1. L Phenylalanine tetrahydrobiopterinoxygen oxidoreductase  Tetrahydromonapterin (PHETHPTOX3)
   O2 + L-Phenylalanine + Tetrahydromonapterin → Dihydromonapterin + H2O + L-Tyrosine  (cytosol)
   Genes: CMBLPF_01525

Vitamin B6 metabolism
1. Pyridoxine oxidase (PYDXNO), EC 1.1.3.12, 1.4.3.5
   O2 + Pyridoxine → Hydrogen peroxide + Pyridoxal  (cytosol)
   Genes: CMBLPF_01056
2. Pyridoxine:NADP+ 4-oxidoreductase (PYDXOR), EC 1.1.1.65
   H+ + NADPH + Pyridoxal → NADP+ + Pyridoxine  (cytosol)
   Genes: CMBLPF_03068

Pyridoxine Metabolism
1. Pyridoxal oxidase (PYDXO), EC 1.4.3.5
   2 Hydrogen peroxide + Pyridoxamine → 2 H2O + Ammonium + 0.5 O2 + Pyridoxal  (cytosol)
   Genes: CMBLPF_01056

Raffinose Metabolism
1. Raffinose hydrolyzing enzyme (RAFH), EC 3.2.1.26
   H2O + Raffinose → D-Fructose + Melibiose  (cytosol)
   Genes: CMBLPF_01764

Glycogen and sucrose metabolism
1. Sucrose phosphate synthase (SPS), EC 2.4.1.14
   D-Fructose 6-phosphate + UDPglucose → H+ + Sucrose 6-phosphate + UDP  (cytosol)
   Genes: CMBLPF_02301
2. Sucrose-phosphate phosphatase (SPP), EC 3.1.3.24
   H2O + Sucrose 6-phosphate → Phosphate + Sucrose  (cytosol)
   Genes: CMBLPF_02302

Thiamine metabolism
1. Thiamin phosphatase (THMP), EC 3.1.3.2
   H2O + Thiamin monophosphate → Phosphate + Thiamin  (cytosol)
2. Thiazole synthesis from xylulose (THZSN_1)
   L-Cysteine + 1-deoxy-D-xylulose + Oxidized ferredoxin + L-Tyrosine → 4-Hydroxy-benzyl alcohol + 4-Methyl-5-(2-hydroxyethyl)-thiazole + CO2 + Reduced ferredoxin + H2O + 2 H+ + Ammonium + Pyruvate  (cytosol)
   Genes: CMBLPF_00703 or CMBLPF_03039

Aminosugar metabolism
1. UDP-N-acetyl-D-glucosamine 2-epimerase (Hydrolysis) (UAG2EMA), EC 3.2.1.183, 5.1.3.14, 5.1.3.7
   H2O + UDP-N-acetyl-D-glucosamine ⇌ N-Acetyl-D-mannosamine + H+ + UDP  (cytosol)
   Genes: CMBLPF_04827

Cell Wall/Membrane/Envelope Metabolism
1. UDP-N-acetylglucosamine diphosphorylase (UAGDP_1)
   N-Acetyl-D-glucosamine 1-phosphate + UTP + H+ → Diphosphate + UDP-N-acetyl-D-glucosamine  (cytosol)
   Genes: CMBLPF_02038

Amino sugar and nucleotide sugar metabolism
1. UAGHD
   H+ + NADH + UDP-N-acetyl-3-O-(1-carboxyvinyl)-D-glucosamine → NAD+ + UDP-N-acetylmuramate  (cytosol)
   Genes: CMBLPF_02667

UREA CYCLE
1. Urease (UREA), EC 3.5.1.5
   H2O + 2 H+ + Urea → CO2 + 2 Ammonium  (cytosol)
   Genes: CMBLPF_03151 or CMBLPF_03157 or CMBLPF_04650 or (CMBLPF_03151 and CMBLPF_03157) or (CMBLPF_02969 and CMBLPF_03146 and CMBLPF_03151 and CMBLPF_03155 and CMBLPF_03157)